One subsystem of Path2Models BMID000000140744, a genome-scale metabolic model of Pasteurella multocida 36950: 18 reactions and 15 genes.
The model assigns no subsystems; reactions are grouped by the KEGG pathway of their KEGG reaction, so a group may be only a fragment of its pathway. Arrows are two-way because the pipeline did not curate directions.

reaction | equation | compartment | EC | gene rule | PMID
Biotinyl-5'-AMP:apo-[carboxylase] ligase (AMP-forming) | H(+) + AMP + Holo-[carboxylase] ⇌ biotinyl-5'-AMP + Apo-[carboxylase] | intracellular | 6.3.4.10, 6.3.4.11, 6.3.4.15, 6.3.4.9 | Pmu_10110 | -
biotin:CoA ligase (AMP-forming) | H(+) + ATP + biotin ⇌ diphosphate(3-) + biotinyl-5'-AMP | intracellular | 6.2.1.11, 6.3.4.10, 6.3.4.11, 6.3.4.15, 6.3.4.9 | Pmu_10110 | -
6-Carboxyhyxanoate:CoA ligase (AMP-forming) | diphosphate(3-) + AMP + pimeloyl-CoA(5-) ⇌ CoA + pimelate(2-) + ATP | intracellular | 6.2.1.14 | MetaCyc_GJSX_1415_MONOMER | -
7,8-Diaminononanoate:carbon-dioxide cyclo-ligase | 3 H(+) + dethiobiotin(1-) + ADP + phosphate ⇌ 7,8-diaminononanoate cation + CO(2) + ATP | intracellular | 6.3.3.3 | Pmu_07080 or Pmu_14290 or MetaCyc_GJSX_1414_MONOMER | -
6-Carboxyhexanoyl-CoA:L-alanine C-carboxyhexanoyltransferase (decarboxylating) | H(+) + L-alanine zwitterion + pimeloyl-CoA(5-) ⇌ 8-amino-7-oxononanoic acid zwitterion + CoA + CO(2) | intracellular | 2.3.1.47 | Pmu_14320 or MetaCyc_GJSX_1415_MONOMER | -
S-Adenosyl-L-methionine:8-amino-7-oxononanoate aminotransferase | 8-amino-7-oxononanoic acid zwitterion + S-adenosyl-L-methionine ⇌ 7,8-diaminononanoate cation + S-adenosyl-4-methylthio-2-oxobutanoate | intracellular | 2.6.1.62 | Pmu_14330 or MetaCyc_GJSX_1416_MONOMER | -
RXN-11484.c | 8-amino-7-oxononanoic acid zwitterion + CO(2) + holo-[acyl-carrier protein] ⇌ Pimelyl-[acyl-carrier protein] + L-alanine zwitterion | intracellular | 2.3.1.47 | Pmu_14320 | -
pimelyl-[acyl-carrier protein] methyl ester hydrolase | Pimelyl-[acyl-carrier protein] + methanol ⇌ Pimelyl-[acyl-carrier protein] methyl ester + H2O | intracellular | 3.1.1.85 | Pmu_14310 | -
pimelyl-[acyl-carrier protein]-methyl-ester:NADP+ oxidoreductase | H(+) + NADPH + Enoylpimeloyl-[acp] methyl ester ⇌ Pimelyl-[acyl-carrier protein] methyl ester + NADP(+) | intracellular | 1.3.1.10 | Pmu_11310 | -
3-hydroxyglutaryl-[acp]-methyl-ester:NADP+ oxidoreductase | H(+) + NADPH + 3-Ketoglutaryl-[acp] methyl ester ⇌ NADP(+) + 3-Hydroxyglutaryl-[acp] methyl ester | intracellular | 1.1.1.100 | Pmu_14170 | -
3-hydroxyglutaryl-[acp]-methyl-ester hydro-lyase | H2O + Enoylglutaryl-[acp] methyl ester ⇌ 3-Hydroxyglutaryl-[acp] methyl ester | intracellular | 4.2.1.59 | Pmu_13490 | -
glutaryl-[acp]-methyl-ester:NADP+ oxidoreductase | H(+) + NADPH + Enoylglutaryl-[acp] methyl ester ⇌ NADP(+) + Glutaryl-[acp] methyl ester | intracellular | 1.3.1.10 | Pmu_11310 | -
glutaryl-[acp]-methyl-ester:malonyl-[acyl-carrier protein] C-acyltransferase (decarboxylating) | CO(2) + holo-[acyl-carrier protein] + 3-Ketopimeloyl-[acp] methyl ester ⇌ carboxyacetyl-[acyl-carrier protein] + Glutaryl-[acp] methyl ester | intracellular | 2.3.1.179, 2.3.1.41 | Pmu_04020 | -
S-adenosyl-L-methionine:malonyl-CoA O-methyltransferase | H(+) + S-adenosyl-L-homocysteine + Malonyl-[acp] methyl ester ⇌ S-adenosyl-L-methionine + carboxyacetyl-[acyl-carrier protein] | intracellular | 2.1.1.197 | Pmu_14300 | -
dethiobiotin:sulfur sulfurtransferase | 2 H(+) + dethiobiotin(1-) + 2 S-adenosyl-L-methionine + 2 e(-) + a sulfur acceptor ⇌ biotin + 2 5'-deoxyadenosine + 2 L-methionine zwitterion | intracellular | 2.8.1.6 | Pmu_04430 | -
malonyl-[acyl-carrier protein]-methyl-ester:malonyl-[acyl-carrier protein] C-acyltransferase | CO(2) + holo-[acyl-carrier protein] + 3-Ketoglutaryl-[acp] methyl ester ⇌ carboxyacetyl-[acyl-carrier protein] + Malonyl-[acp] methyl ester | intracellular | 2.3.1.179, 2.3.1.41 | Pmu_04020 | -
3-hydroxypimeloyl-[acp]-methyl-ester:NADP+ oxidoreductase | H(+) + NADPH + 3-Ketopimeloyl-[acp] methyl ester ⇌ NADP(+) + 3-Hydroxypimeloyl-[acp] methyl ester | intracellular | 1.1.1.100 | Pmu_14170 | -
3-hydroxypimeloyl-[acp]-methyl-ester hydro-lyase | H2O + Enoylpimeloyl-[acp] methyl ester ⇌ 3-Hydroxypimeloyl-[acp] methyl ester | intracellular | 4.2.1.59 | Pmu_13490 | -

Subsystem: Biotin metabolism